Butirosin and neomycin biosynthesis in Listeria monocytogenes SLCC2372
Subsystem of Path2Models BMID000000142581, a genome-scale metabolic model of Listeria monocytogenes SLCC2372. It holds 3 reactions and 2 genes.
The model assigns no subsystems; reactions are grouped by the KEGG pathway of their KEGG reaction, so a group may be only a fragment of its pathway. Arrows are two-way because the pipeline did not curate directions.

1. ATP:D-glucose 6-phosphotransferase (MNXR2720_i), EC 2.7.1.1, 2.7.1.2
   H(+) + beta-D-glucose 6-phosphate(2-) + ADP <=> ATP + D-glucopyranose  (intracellular)
   Genes: LMOSLCC2372_1400

2. FMNH2:NADP+ oxidoreductase (MNXR55424_i), EC 1.5.1.-, 1.5.1.29, 1.5.1.38, 1.5.1.39
   2 H(+) + flavin mononucleotide + NADPH <=> FMNH2 + NADP(+)  (intracellular)
   Genes: LMOSLCC2372_2413

3. FMNH2:NAD+ oxidoreductase (MNXR55427_i), EC 1.5.1.-, 1.5.1.29, 1.5.1.39, 1.5.1.41, 1.5.1.42
   2 H(+) + NADH(2-) + flavin mononucleotide <=> FMNH2 + NAD(+)  (intracellular)
   Genes: LMOSLCC2372_2413